One subsystem of AGORA2 Bacillus mycoides DSM 2048, a genome-scale metabolic model of Bacillus mycoides DSM 2048, version 2.01: 4 reactions and 4 genes.

- GTP + H2O => 7,8-dihydroneopterin 3-triphosphate(4-) + Formate + H+ in the cytosol. GTP Cyclohydrolase I (EC 3.5.4.16), encoded by 526997.3.1815_1.peg.
- 4a-hydroxytetrahydrobiopterin => 6,7-dihydrobiopterin + H2O in the cytosol. Tetrahydrobiopterin-4A-Carbinolamine Dehydratase, encoded by g.2087.peg.4206.
- 6,7-dihydrobiopterin + H+ + NADH => NAD+ + 5,6,7,8-tetrahydrobiopterin in the cytosol. 6, 7-Dihydropteridine Reductase (EC 1.5.1.34), encoded by g.2087.peg.2395 or g.2087.peg.2029.
- 6,7-dihydrobiopterin + H+ + NADPH => NADP+ + 5,6,7,8-tetrahydrobiopterin in the cytosol. NADPH:6, 7-Dihydropteridine Oxidoreductase Ec:1.5.1.34, encoded by g.2087.peg.2395 or g.2087.peg.2029.

Subsystem: Tetrahydrobiopterin metabolism